modelKMX_Glucoseoxidase (edkerk/pcSecYeastSpecies): Reactions with no subsystem (part 99 of 106)
Organism: an organism or community that the file does not name
17130 reactions and 738 genes.

16778. KLMA_70092 folding into c
   KLMA 70092 peptide -> KLMA 70092 folding  (cytoplasm)

16779. KLMA_70092 Misfolding
   KLMA 70092 folding -> KLMA 70092 misfolding  (cytoplasm)

16780. KLMA_70092 Misfolding
   KLMA 70092 misfolding -> KLMA 70092 subunit  (cytoplasm)

16781. r_KLMA_70092_subunit_degradation
   312 ATP + 312 H2O + KLMA 70092 subunit -> 312 H+ + 312 ADP + 312 phosphate + 19 L-glycine + 16 L-serine + 16 L-glutamate + 7 L-glutamine + 17 L-aspartate + 19 L-alanine + 15 L-asparagine + 12 L-arginine + 11 L-threonine + 2 L-cysteine + L-tryptophan + 4 L-methionine + 16 L-leucine + 14 L-valine + 15 L-isoleucine + 17 L-lysine + 7 L-proline + 7 L-histidine + 12 L-phenylalanine + 14 L-tyrosine  (cytoplasm)

16782. KLMA_70149 folding into c
   KLMA 70149 peptide -> KLMA 70149 folding  (cytoplasm)

16783. KLMA_70149 Misfolding
   KLMA 70149 folding -> KLMA 70149 misfolding  (cytoplasm)

16784. KLMA_70149 Misfolding
   KLMA 70149 misfolding -> KLMA 70149 subunit  (cytoplasm)

16785. r_KLMA_70149_subunit_degradation
   169 ATP + 169 H2O + KLMA 70149 subunit -> 169 H+ + 169 ADP + 169 phosphate + 7 L-glycine + 10 L-serine + 5 L-glutamate + L-glutamine + 4 L-aspartate + 11 L-alanine + 8 L-asparagine + 11 L-arginine + 6 L-threonine + L-tryptophan + 4 L-methionine + 8 L-leucine + 11 L-valine + 8 L-isoleucine + 19 L-lysine + 4 L-proline + 7 L-histidine + 4 L-phenylalanine + 2 L-tyrosine  (cytoplasm)

16786. KLMA_70155 folding into c
   KLMA 70155 peptide -> KLMA 70155 folding  (cytoplasm)

16787. KLMA_70155 Misfolding
   KLMA 70155 folding -> KLMA 70155 misfolding  (cytoplasm)

16788. KLMA_70155 Misfolding
   KLMA 70155 misfolding -> KLMA 70155 subunit  (cytoplasm)

16789. r_KLMA_70155_subunit_degradation
   178 ATP + 178 H2O + KLMA 70155 subunit -> 178 H+ + 178 ADP + 178 phosphate + 17 L-glycine + 10 L-serine + 4 L-glutamate + 2 L-glutamine + 5 L-aspartate + 15 L-alanine + 8 L-asparagine + 9 L-arginine + 4 L-threonine + 2 L-cysteine + 2 L-tryptophan + 8 L-methionine + 9 L-leucine + 13 L-valine + 6 L-isoleucine + 12 L-lysine + 7 L-proline + 2 L-phenylalanine + 3 L-tyrosine  (cytoplasm)

16790. KLMA_70190 folding into c
   KLMA 70190 peptide -> KLMA 70190 folding  (cytoplasm)

16791. KLMA_70190 Misfolding
   KLMA 70190 folding -> KLMA 70190 misfolding  (cytoplasm)

16792. KLMA_70190 Misfolding
   KLMA 70190 misfolding -> KLMA 70190 subunit  (cytoplasm)

16793. r_KLMA_70190_subunit_degradation
   162 ATP + 162 H2O + KLMA 70190 subunit -> 162 H+ + 162 ADP + 162 phosphate + 7 L-glycine + 8 L-serine + 5 L-glutamate + 6 L-glutamine + 3 L-aspartate + 13 L-alanine + 4 L-asparagine + 13 L-arginine + 8 L-threonine + L-cysteine + 2 L-methionine + 5 L-leucine + 13 L-valine + 5 L-isoleucine + 22 L-lysine + 5 L-proline + L-histidine + 2 L-phenylalanine + 3 L-tyrosine  (cytoplasm)

16794. KLMA_70234 folding into c
   KLMA 70234 peptide -> KLMA 70234 folding  (cytoplasm)

16795. KLMA_70234 Misfolding
   KLMA 70234 folding -> KLMA 70234 misfolding  (cytoplasm)

16796. KLMA_70234 Misfolding
   KLMA 70234 misfolding -> KLMA 70234 subunit  (cytoplasm)

16797. r_KLMA_70234_subunit_degradation
   573 ATP + 573 H2O + KLMA 70234 subunit -> 573 H+ + 573 ADP + 573 phosphate + 10 L-glycine + 30 L-serine + 42 L-glutamate + 20 L-glutamine + 28 L-aspartate + 23 L-alanine + 21 L-asparagine + 16 L-arginine + 18 L-threonine + L-cysteine + 5 L-tryptophan + 8 L-methionine + 59 L-leucine + 29 L-valine + 39 L-isoleucine + 47 L-lysine + 8 L-proline + 10 L-histidine + 9 L-phenylalanine + 19 L-tyrosine  (cytoplasm)

16798. KLMA_70297 folding into c
   KLMA 70297 peptide -> KLMA 70297 folding  (cytoplasm)

16799. KLMA_70297 Misfolding
   KLMA 70297 folding -> KLMA 70297 misfolding  (cytoplasm)

16800. KLMA_70297 Misfolding
   KLMA 70297 misfolding -> KLMA 70297 subunit  (cytoplasm)

16801. r_KLMA_70297_subunit_degradation
   188 ATP + 188 H2O + KLMA 70297 subunit -> 188 H+ + 188 ADP + 188 phosphate + 16 L-glycine + 10 L-serine + 7 L-glutamate + 2 L-glutamine + 4 L-aspartate + 9 L-alanine + 8 L-asparagine + 12 L-arginine + 4 L-threonine + 2 L-cysteine + 2 L-tryptophan + 2 L-methionine + 12 L-leucine + 13 L-valine + 6 L-isoleucine + 22 L-lysine + 6 L-proline + 2 L-histidine + 6 L-phenylalanine + L-tyrosine  (cytoplasm)

16802. KLMA_70315 folding into c
   KLMA 70315 peptide -> KLMA 70315 folding  (cytoplasm)

16803. KLMA_70315 Misfolding
   KLMA 70315 folding -> KLMA 70315 misfolding  (cytoplasm)

16804. KLMA_70315 Misfolding
   KLMA 70315 misfolding -> KLMA 70315 subunit  (cytoplasm)

16805. r_KLMA_70315_subunit_degradation
   253 ATP + 253 H2O + KLMA 70315 subunit -> 253 H+ + 253 ADP + 253 phosphate + 12 L-glycine + 12 L-serine + 11 L-glutamate + 9 L-glutamine + 15 L-aspartate + 13 L-alanine + 3 L-asparagine + 11 L-arginine + 10 L-threonine + L-cysteine + 5 L-methionine + 24 L-leucine + 16 L-valine + 11 L-isoleucine + 15 L-lysine + 6 L-proline + 3 L-histidine + 8 L-phenylalanine + 11 L-tyrosine  (cytoplasm)

16806. KLMA_70322 folding into c
   KLMA 70322 peptide -> KLMA 70322 folding  (cytoplasm)

16807. KLMA_70322 Misfolding
   KLMA 70322 folding -> KLMA 70322 misfolding  (cytoplasm)

16808. KLMA_70322 Misfolding
   KLMA 70322 misfolding -> KLMA 70322 subunit  (cytoplasm)

16809. r_KLMA_70322_subunit_degradation
   330 ATP + 330 H2O + KLMA 70322 subunit -> 330 H+ + 330 ADP + 330 phosphate + 15 L-glycine + 19 L-serine + 21 L-glutamate + 16 L-glutamine + 15 L-aspartate + 15 L-alanine + 8 L-asparagine + 16 L-arginine + 15 L-threonine + 5 L-cysteine + L-tryptophan + 2 L-methionine + 20 L-leucine + 23 L-valine + 16 L-isoleucine + 19 L-lysine + 11 L-proline + 3 L-histidine + 6 L-phenylalanine + 9 L-tyrosine  (cytoplasm)

16810. KLMA_70358 folding into c
   KLMA 70358 peptide -> KLMA 70358 folding  (cytoplasm)

16811. KLMA_70358 Misfolding
   KLMA 70358 folding -> KLMA 70358 misfolding  (cytoplasm)

16812. KLMA_70358 Misfolding
   KLMA 70358 misfolding -> KLMA 70358 subunit  (cytoplasm)

16813. r_KLMA_70358_subunit_degradation
   250 ATP + 250 H2O + KLMA 70358 subunit -> 250 H+ + 250 ADP + 250 phosphate + 9 L-glycine + 9 L-serine + 13 L-glutamate + 6 L-glutamine + 6 L-aspartate + 27 L-alanine + 7 L-asparagine + 30 L-arginine + 6 L-threonine + 2 L-tryptophan + 5 L-methionine + 15 L-leucine + 11 L-valine + 9 L-isoleucine + 24 L-lysine + 4 L-proline + 6 L-histidine + L-phenylalanine + 4 L-tyrosine  (cytoplasm)

16814. KLMA_70365 folding into c
   KLMA 70365 peptide -> KLMA 70365 folding  (cytoplasm)

16815. KLMA_70365 Misfolding
   KLMA 70365 folding -> KLMA 70365 misfolding  (cytoplasm)

16816. KLMA_70365 Misfolding
   KLMA 70365 misfolding -> KLMA 70365 subunit  (cytoplasm)

16817. r_KLMA_70365_subunit_degradation
   192 ATP + 192 H2O + KLMA 70365 subunit -> 192 H+ + 192 ADP + 192 phosphate + 7 L-glycine + 13 L-serine + 4 L-glutamate + 2 L-glutamine + 12 L-aspartate + 10 L-alanine + 6 L-asparagine + 3 L-arginine + 10 L-threonine + 3 L-cysteine + 3 L-tryptophan + 3 L-methionine + 13 L-leucine + 5 L-valine + 12 L-isoleucine + 12 L-lysine + 15 L-proline + 4 L-histidine + 5 L-phenylalanine + 7 L-tyrosine  (cytoplasm)

16818. KLMA_70419 folding into c
   KLMA 70419 peptide -> KLMA 70419 folding  (cytoplasm)

16819. KLMA_70419 Misfolding
   KLMA 70419 folding -> KLMA 70419 misfolding  (cytoplasm)

16820. KLMA_70419 Misfolding
   KLMA 70419 misfolding -> KLMA 70419 subunit  (cytoplasm)

16821. r_KLMA_70419_subunit_degradation
   642 ATP + 642 H2O + KLMA 70419 subunit -> 642 H+ + 642 ADP + 642 phosphate + 23 L-glycine + 35 L-serine + 59 L-glutamate + 19 L-glutamine + 54 L-aspartate + 43 L-alanine + 19 L-asparagine + 21 L-arginine + 13 L-threonine + 2 L-tryptophan + 12 L-methionine + 34 L-leucine + 28 L-valine + 18 L-isoleucine + 52 L-lysine + 22 L-proline + 8 L-histidine + 19 L-phenylalanine + 14 L-tyrosine  (cytoplasm)

16822. KLMA_70422 folding into c
   KLMA 70422 peptide -> KLMA 70422 folding  (cytoplasm)

16823. KLMA_70422 Misfolding
   KLMA 70422 folding -> KLMA 70422 misfolding  (cytoplasm)

16824. KLMA_70422 Misfolding
   KLMA 70422 misfolding -> KLMA 70422 subunit  (cytoplasm)

16825. r_KLMA_70422_subunit_degradation
   612 ATP + 612 H2O + KLMA 70422 subunit -> 612 H+ + 612 ADP + 612 phosphate + 36 L-glycine + 30 L-serine + 44 L-glutamate + 13 L-glutamine + 30 L-aspartate + 38 L-alanine + 14 L-asparagine + 32 L-arginine + 24 L-threonine + 6 L-cysteine + 3 L-tryptophan + 12 L-methionine + 34 L-leucine + 33 L-valine + 29 L-isoleucine + 38 L-lysine + 29 L-proline + 2 L-histidine + 14 L-phenylalanine + 11 L-tyrosine  (cytoplasm)

16826. KLMA_70440 folding into c
   KLMA 70440 peptide -> KLMA 70440 folding  (cytoplasm)

16827. KLMA_70440 Misfolding
   KLMA 70440 folding -> KLMA 70440 misfolding  (cytoplasm)

16828. KLMA_70440 Misfolding
   KLMA 70440 misfolding -> KLMA 70440 subunit  (cytoplasm)

16829. r_KLMA_70440_subunit_degradation
   404 ATP + 404 H2O + KLMA 70440 subunit -> 404 H+ + 404 ADP + 404 phosphate + 19 L-glycine + 19 L-serine + 24 L-glutamate + 18 L-glutamine + 17 L-aspartate + 18 L-alanine + 16 L-asparagine + 15 L-arginine + 15 L-threonine + L-cysteine + 3 L-tryptophan + 22 L-methionine + 26 L-leucine + 30 L-valine + 14 L-isoleucine + 21 L-lysine + 9 L-proline + 10 L-histidine + 8 L-phenylalanine + 7 L-tyrosine  (cytoplasm)

16830. KLMA_80081 folding into c
   KLMA 80081 peptide -> KLMA 80081 folding  (cytoplasm)

16831. KLMA_80081 Misfolding
   KLMA 80081 folding -> KLMA 80081 misfolding  (cytoplasm)

16832. KLMA_80081 Misfolding
   KLMA 80081 misfolding -> KLMA 80081 subunit  (cytoplasm)

16833. r_KLMA_80081_subunit_degradation
   262 ATP + 262 H2O + KLMA 80081 subunit -> 262 H+ + 262 ADP + 262 phosphate + 5 L-glycine + 10 L-serine + 27 L-glutamate + 7 L-glutamine + 9 L-aspartate + 18 L-alanine + 9 L-asparagine + 26 L-arginine + 5 L-threonine + 4 L-cysteine + L-tryptophan + 10 L-methionine + 13 L-leucine + 8 L-valine + 6 L-isoleucine + 23 L-lysine + 5 L-proline + 3 L-histidine + 10 L-phenylalanine + 4 L-tyrosine  (cytoplasm)

16834. KLMA_80096 folding into c
   KLMA 80096 peptide -> KLMA 80096 folding  (cytoplasm)

16835. KLMA_80096 Misfolding
   KLMA 80096 folding -> KLMA 80096 misfolding  (cytoplasm)

16836. KLMA_80096 Misfolding
   KLMA 80096 misfolding -> KLMA 80096 subunit  (cytoplasm)

16837. r_KLMA_80096_subunit_degradation
   248 ATP + 248 H2O + KLMA 80096 subunit -> 248 H+ + 248 ADP + 248 phosphate + 12 L-glycine + 9 L-serine + 12 L-glutamate + 8 L-glutamine + 10 L-aspartate + 6 L-alanine + 12 L-asparagine + 11 L-arginine + 13 L-threonine + L-cysteine + 2 L-methionine + 10 L-leucine + 27 L-valine + 18 L-isoleucine + 21 L-lysine + 4 L-proline + 4 L-histidine + 6 L-phenylalanine + 6 L-tyrosine  (cytoplasm)

16838. KLMA_80222 folding into c
   KLMA 80222 peptide -> KLMA 80222 folding  (cytoplasm)

16839. KLMA_80222 Misfolding
   KLMA 80222 folding -> KLMA 80222 misfolding  (cytoplasm)

16840. KLMA_80222 Misfolding
   KLMA 80222 misfolding -> KLMA 80222 subunit  (cytoplasm)

16841. r_KLMA_80222_subunit_degradation
   244 ATP + 244 H2O + KLMA 80222 subunit -> 244 H+ + 244 ADP + 244 phosphate + 6 L-glycine + 11 L-serine + 13 L-glutamate + 13 L-glutamine + 8 L-aspartate + 14 L-alanine + 6 L-asparagine + 13 L-arginine + 8 L-threonine + 2 L-methionine + 21 L-leucine + 14 L-valine + 15 L-isoleucine + 20 L-lysine + 9 L-proline + 5 L-histidine + 8 L-phenylalanine + 3 L-tyrosine  (cytoplasm)

16842. KLMA_80354 folding into c
   KLMA 80354 peptide -> KLMA 80354 folding  (cytoplasm)

16843. KLMA_80354 Misfolding
   KLMA 80354 folding -> KLMA 80354 misfolding  (cytoplasm)

16844. KLMA_80354 Misfolding
   KLMA 80354 misfolding -> KLMA 80354 subunit  (cytoplasm)

16845. r_KLMA_80354_subunit_degradation
   266 ATP + 266 H2O + KLMA 80354 subunit -> 266 H+ + 266 ADP + 266 phosphate + 19 L-glycine + 16 L-serine + 12 L-glutamate + 5 L-glutamine + 14 L-aspartate + 14 L-alanine + 7 L-asparagine + 7 L-arginine + 11 L-threonine + 4 L-cysteine + L-tryptophan + 4 L-methionine + 21 L-leucine + 15 L-valine + 13 L-isoleucine + 14 L-lysine + 7 L-proline + 2 L-histidine + 12 L-phenylalanine + 8 L-tyrosine  (cytoplasm)

16846. KLMA_80365 folding into c
   KLMA 80365 peptide -> KLMA 80365 folding  (cytoplasm)

16847. KLMA_80365 Misfolding
   KLMA 80365 folding -> KLMA 80365 misfolding  (cytoplasm)

16848. KLMA_80365 Misfolding
   KLMA 80365 misfolding -> KLMA 80365 subunit  (cytoplasm)

16849. r_KLMA_80365_subunit_degradation
   275 ATP + 275 H2O + KLMA 80365 subunit -> 275 H+ + 275 ADP + 275 phosphate + 17 L-glycine + 13 L-serine + 15 L-glutamate + 7 L-glutamine + 3 L-aspartate + 27 L-alanine + 11 L-asparagine + 23 L-arginine + 18 L-threonine + L-cysteine + 3 L-tryptophan + 3 L-methionine + 10 L-leucine + 8 L-valine + 10 L-isoleucine + 23 L-lysine + 3 L-proline + 5 L-histidine + 7 L-phenylalanine + 6 L-tyrosine  (cytoplasm)

16850. KLMA_80401 folding into c
   KLMA 80401 peptide -> KLMA 80401 folding  (cytoplasm)

16851. KLMA_80401 Misfolding
   KLMA 80401 folding -> KLMA 80401 misfolding  (cytoplasm)

16852. KLMA_80401 Misfolding
   KLMA 80401 misfolding -> KLMA 80401 subunit  (cytoplasm)

16853. r_KLMA_80401_subunit_degradation
   561 ATP + 561 H2O + KLMA 80401 subunit -> 561 H+ + 561 ADP + 561 phosphate + 24 L-glycine + 26 L-serine + 34 L-glutamate + 23 L-glutamine + 37 L-aspartate + 38 L-alanine + 21 L-asparagine + 21 L-arginine + 21 L-threonine + L-cysteine + L-tryptophan + 14 L-methionine + 47 L-leucine + 29 L-valine + 23 L-isoleucine + 34 L-lysine + 15 L-proline + 3 L-histidine + 15 L-phenylalanine + 6 L-tyrosine  (cytoplasm)

16854. KLMA_80413 folding into c
   KLMA 80413 peptide -> KLMA 80413 folding  (cytoplasm)

16855. KLMA_80413 Misfolding
   KLMA 80413 folding -> KLMA 80413 misfolding  (cytoplasm)

16856. KLMA_80413 Misfolding
   KLMA 80413 misfolding -> KLMA 80413 subunit  (cytoplasm)

16857. r_KLMA_80413_subunit_degradation
   331 ATP + 331 H2O + KLMA 80413 subunit -> 331 H+ + 331 ADP + 331 phosphate + 11 L-glycine + 14 L-serine + 19 L-glutamate + 10 L-glutamine + 4 L-aspartate + 35 L-alanine + 11 L-asparagine + 12 L-arginine + 13 L-threonine + L-cysteine + 2 L-tryptophan + 4 L-methionine + 23 L-leucine + 18 L-valine + 13 L-isoleucine + 37 L-lysine + 15 L-proline + 2 L-histidine + 4 L-phenylalanine + 8 L-tyrosine  (cytoplasm)

16858. r_KLMA_10022_peptide_translation
   641 ATP + 1282 H2O + 641 GTP + 24 Val-tRNA(Val) + 18 Ile-tRNA(Ile) + 25 Leu-tRNA(Leu) + 4 Trp-tRNA(Trp) + 8 Met-tRNA(Met) + 4 Cys-tRNA(Cys) + 7 His-tRNA(His) + 9 Tyr-tRNA(Tyr) + 18 Ala-tRNA(Ala) + 12 Asn-tRNA(Asn) + 9 Gln-tRNA(Gln) + 9 Gly-tRNA(Gly) + 45 Lys-tRNA(Lys) + 12 Phe-tRNA(Phe) + 18 Pro-tRNA(Pro) + 15 Ser-tRNA(Ser) + 13 Thr-tRNA(Thr) + 17 Asp-tRNA(Asp) + 22 s_0428 + 31 s_0748 -> 1282 H+ + 641 ADP + 1282 phosphate + 641 GDP + 24 tRNA(Val), cytoplasmic + 18 tRNA(Ile), cytoplasmic + 25 tRNA(Leu), cytoplasmic + 4 tRNA(Trp), cytoplasmic + 8 tRNA(Met), cytoplasmic + 4 tRNA(Cys), cytoplasmic + 7 tRNA(His), cytoplasmic + 9 tRNA(Tyr), cytoplasmic + 18 tRNA(Ala), cytoplasmic + 12 tRNA(Asn), cytoplasmic + 9 tRNA(Gln), cytoplasmic + 9 tRNA(Gly), cytoplasmic + 45 tRNA(Lys), cytoplasmic + 12 tRNA(Phe), cytoplasmic + 18 tRNA(Pro), cytoplasmic + 15 tRNA(Ser), cytoplasmic + 13 tRNA(Thr), cytoplasmic + 17 tRNA(Asp), cytoplasmic + 22 s_1583 + 31 s_1591 + KLMA 10022 peptide  (cytoplasm)

16859. r_KLMA_10031_peptide_translation
   1673 ATP + 3346 H2O + 1673 GTP + 43 Val-tRNA(Val) + 45 Ile-tRNA(Ile) + 71 Leu-tRNA(Leu) + 8 Trp-tRNA(Trp) + 17 Met-tRNA(Met) + 6 Cys-tRNA(Cys) + 14 His-tRNA(His) + 16 Tyr-tRNA(Tyr) + 60 Ala-tRNA(Ala) + 37 Asn-tRNA(Asn) + 29 Gln-tRNA(Gln) + 41 Gly-tRNA(Gly) + 117 Lys-tRNA(Lys) + 27 Phe-tRNA(Phe) + 29 Pro-tRNA(Pro) + 45 Ser-tRNA(Ser) + 31 Thr-tRNA(Thr) + 65 Asp-tRNA(Asp) + 41 s_0428 + 94 s_0748 -> 3346 H+ + 1673 ADP + 3346 phosphate + 1673 GDP + 43 tRNA(Val), cytoplasmic + 45 tRNA(Ile), cytoplasmic + 71 tRNA(Leu), cytoplasmic + 8 tRNA(Trp), cytoplasmic + 17 tRNA(Met), cytoplasmic + 6 tRNA(Cys), cytoplasmic + 14 tRNA(His), cytoplasmic + 16 tRNA(Tyr), cytoplasmic + 60 tRNA(Ala), cytoplasmic + 37 tRNA(Asn), cytoplasmic + 29 tRNA(Gln), cytoplasmic + 41 tRNA(Gly), cytoplasmic + 117 tRNA(Lys), cytoplasmic + 27 tRNA(Phe), cytoplasmic + 29 tRNA(Pro), cytoplasmic + 45 tRNA(Ser), cytoplasmic + 31 tRNA(Thr), cytoplasmic + 65 tRNA(Asp), cytoplasmic + 41 s_1583 + 94 s_1591 + KLMA 10031 peptide  (cytoplasm)

16860. r_KLMA_10063_peptide_translation
   653 ATP + 1306 H2O + 653 GTP + 24 Val-tRNA(Val) + 12 Ile-tRNA(Ile) + 32 Leu-tRNA(Leu) + 2 Trp-tRNA(Trp) + 12 Met-tRNA(Met) + 4 Cys-tRNA(Cys) + 11 His-tRNA(His) + 9 Tyr-tRNA(Tyr) + 9 Ala-tRNA(Ala) + 18 Asn-tRNA(Asn) + 19 Gln-tRNA(Gln) + 7 Gly-tRNA(Gly) + 36 Lys-tRNA(Lys) + 19 Phe-tRNA(Phe) + 15 Pro-tRNA(Pro) + 24 Ser-tRNA(Ser) + 11 Thr-tRNA(Thr) + 14 Asp-tRNA(Asp) + 18 s_0428 + 30 s_0748 -> 1306 H+ + 653 ADP + 1306 phosphate + 653 GDP + 24 tRNA(Val), cytoplasmic + 12 tRNA(Ile), cytoplasmic + 32 tRNA(Leu), cytoplasmic + 2 tRNA(Trp), cytoplasmic + 12 tRNA(Met), cytoplasmic + 4 tRNA(Cys), cytoplasmic + 11 tRNA(His), cytoplasmic + 9 tRNA(Tyr), cytoplasmic + 9 tRNA(Ala), cytoplasmic + 18 tRNA(Asn), cytoplasmic + 19 tRNA(Gln), cytoplasmic + 7 tRNA(Gly), cytoplasmic + 36 tRNA(Lys), cytoplasmic + 19 tRNA(Phe), cytoplasmic + 15 tRNA(Pro), cytoplasmic + 24 tRNA(Ser), cytoplasmic + 11 tRNA(Thr), cytoplasmic + 14 tRNA(Asp), cytoplasmic + 18 s_1583 + 30 s_1591 + KLMA 10063 peptide  (cytoplasm)

16861. r_KLMA_10083_peptide_translation
   193 ATP + 386 H2O + 193 GTP + 2 Val-tRNA(Val) + Ile-tRNA(Ile) + 4 Leu-tRNA(Leu) + 2 Trp-tRNA(Trp) + 4 Met-tRNA(Met) + 4 Cys-tRNA(Cys) + 4 His-tRNA(His) + 4 Tyr-tRNA(Tyr) + 8 Ala-tRNA(Ala) + 3 Asn-tRNA(Asn) + 3 Gln-tRNA(Gln) + 7 Gly-tRNA(Gly) + 11 Lys-tRNA(Lys) + 5 Phe-tRNA(Phe) + 2 Pro-tRNA(Pro) + 11 Ser-tRNA(Ser) + 8 Thr-tRNA(Thr) + 12 s_0428 + s_0748 -> 386 H+ + 193 ADP + 386 phosphate + 193 GDP + 2 tRNA(Val), cytoplasmic + tRNA(Ile), cytoplasmic + 4 tRNA(Leu), cytoplasmic + 2 tRNA(Trp), cytoplasmic + 4 tRNA(Met), cytoplasmic + 4 tRNA(Cys), cytoplasmic + 4 tRNA(His), cytoplasmic + 4 tRNA(Tyr), cytoplasmic + 8 tRNA(Ala), cytoplasmic + 3 tRNA(Asn), cytoplasmic + 3 tRNA(Gln), cytoplasmic + 7 tRNA(Gly), cytoplasmic + 11 tRNA(Lys), cytoplasmic + 5 tRNA(Phe), cytoplasmic + 2 tRNA(Pro), cytoplasmic + 11 tRNA(Ser), cytoplasmic + 8 tRNA(Thr), cytoplasmic + 12 s_1583 + s_1591 + KLMA 10083 peptide  (cytoplasm)

16862. r_KLMA_10085_peptide_translation
   507 ATP + 1014 H2O + 507 GTP + 24 Val-tRNA(Val) + 14 Ile-tRNA(Ile) + 29 Leu-tRNA(Leu) + Trp-tRNA(Trp) + 6 Met-tRNA(Met) + 7 Cys-tRNA(Cys) + 5 His-tRNA(His) + 5 Tyr-tRNA(Tyr) + 12 Ala-tRNA(Ala) + 9 Asn-tRNA(Asn) + 8 Gln-tRNA(Gln) + 13 Gly-tRNA(Gly) + 24 Lys-tRNA(Lys) + 7 Phe-tRNA(Phe) + 13 Pro-tRNA(Pro) + 22 Ser-tRNA(Ser) + 11 Thr-tRNA(Thr) + 18 Asp-tRNA(Asp) + 12 s_0428 + 13 s_0748 -> 1014 H+ + 507 ADP + 1014 phosphate + 507 GDP + 24 tRNA(Val), cytoplasmic + 14 tRNA(Ile), cytoplasmic + 29 tRNA(Leu), cytoplasmic + tRNA(Trp), cytoplasmic + 6 tRNA(Met), cytoplasmic + 7 tRNA(Cys), cytoplasmic + 5 tRNA(His), cytoplasmic + 5 tRNA(Tyr), cytoplasmic + 12 tRNA(Ala), cytoplasmic + 9 tRNA(Asn), cytoplasmic + 8 tRNA(Gln), cytoplasmic + 13 tRNA(Gly), cytoplasmic + 24 tRNA(Lys), cytoplasmic + 7 tRNA(Phe), cytoplasmic + 13 tRNA(Pro), cytoplasmic + 22 tRNA(Ser), cytoplasmic + 11 tRNA(Thr), cytoplasmic + 18 tRNA(Asp), cytoplasmic + 12 s_1583 + 13 s_1591 + KLMA 10085 peptide  (cytoplasm)

16863. r_KLMA_10199_peptide_translation
   657 ATP + 1314 H2O + 657 GTP + 26 Val-tRNA(Val) + 19 Ile-tRNA(Ile) + 17 Leu-tRNA(Leu) + Trp-tRNA(Trp) + 8 Met-tRNA(Met) + 2 Cys-tRNA(Cys) + 7 His-tRNA(His) + 7 Tyr-tRNA(Tyr) + 29 Ala-tRNA(Ala) + 5 Asn-tRNA(Asn) + 7 Gln-tRNA(Gln) + 64 Gly-tRNA(Gly) + 18 Lys-tRNA(Lys) + 11 Phe-tRNA(Phe) + 15 Pro-tRNA(Pro) + 21 Ser-tRNA(Ser) + 6 Thr-tRNA(Thr) + 11 Asp-tRNA(Asp) + 33 s_0428 + 21 s_0748 -> 1314 H+ + 657 ADP + 1314 phosphate + 657 GDP + 26 tRNA(Val), cytoplasmic + 19 tRNA(Ile), cytoplasmic + 17 tRNA(Leu), cytoplasmic + tRNA(Trp), cytoplasmic + 8 tRNA(Met), cytoplasmic + 2 tRNA(Cys), cytoplasmic + 7 tRNA(His), cytoplasmic + 7 tRNA(Tyr), cytoplasmic + 29 tRNA(Ala), cytoplasmic + 5 tRNA(Asn), cytoplasmic + 7 tRNA(Gln), cytoplasmic + 64 tRNA(Gly), cytoplasmic + 18 tRNA(Lys), cytoplasmic + 11 tRNA(Phe), cytoplasmic + 15 tRNA(Pro), cytoplasmic + 21 tRNA(Ser), cytoplasmic + 6 tRNA(Thr), cytoplasmic + 11 tRNA(Asp), cytoplasmic + 33 s_1583 + 21 s_1591 + KLMA 10199 peptide  (cytoplasm)

16864. r_KLMA_10209_peptide_translation
   1187 ATP + 2374 H2O + 1187 GTP + 36 Val-tRNA(Val) + 42 Ile-tRNA(Ile) + 69 Leu-tRNA(Leu) + 5 Met-tRNA(Met) + 6 Cys-tRNA(Cys) + 12 His-tRNA(His) + 16 Tyr-tRNA(Tyr) + 29 Ala-tRNA(Ala) + 25 Asn-tRNA(Asn) + 32 Gln-tRNA(Gln) + 29 Gly-tRNA(Gly) + 65 Lys-tRNA(Lys) + 26 Phe-tRNA(Phe) + 19 Pro-tRNA(Pro) + 40 Ser-tRNA(Ser) + 28 Thr-tRNA(Thr) + 38 Asp-tRNA(Asp) + 29 s_0428 + 47 s_0748 -> 2374 H+ + 1187 ADP + 2374 phosphate + 1187 GDP + 36 tRNA(Val), cytoplasmic + 42 tRNA(Ile), cytoplasmic + 69 tRNA(Leu), cytoplasmic + 5 tRNA(Met), cytoplasmic + 6 tRNA(Cys), cytoplasmic + 12 tRNA(His), cytoplasmic + 16 tRNA(Tyr), cytoplasmic + 29 tRNA(Ala), cytoplasmic + 25 tRNA(Asn), cytoplasmic + 32 tRNA(Gln), cytoplasmic + 29 tRNA(Gly), cytoplasmic + 65 tRNA(Lys), cytoplasmic + 26 tRNA(Phe), cytoplasmic + 19 tRNA(Pro), cytoplasmic + 40 tRNA(Ser), cytoplasmic + 28 tRNA(Thr), cytoplasmic + 38 tRNA(Asp), cytoplasmic + 29 s_1583 + 47 s_1591 + KLMA 10209 peptide  (cytoplasm)

16865. r_KLMA_10262_peptide_translation
   733 ATP + 1466 H2O + 733 GTP + 28 Val-tRNA(Val) + 35 Ile-tRNA(Ile) + 30 Leu-tRNA(Leu) + 5 Trp-tRNA(Trp) + 11 Met-tRNA(Met) + 3 Cys-tRNA(Cys) + 5 His-tRNA(His) + 9 Tyr-tRNA(Tyr) + 19 Ala-tRNA(Ala) + 14 Asn-tRNA(Asn) + 7 Gln-tRNA(Gln) + 37 Gly-tRNA(Gly) + 24 Lys-tRNA(Lys) + 13 Phe-tRNA(Phe) + 14 Pro-tRNA(Pro) + 30 Ser-tRNA(Ser) + 22 Thr-tRNA(Thr) + 20 Asp-tRNA(Asp) + 21 s_0428 + 19 s_0748 -> 1466 H+ + 733 ADP + 1466 phosphate + 733 GDP + 28 tRNA(Val), cytoplasmic + 35 tRNA(Ile), cytoplasmic + 30 tRNA(Leu), cytoplasmic + 5 tRNA(Trp), cytoplasmic + 11 tRNA(Met), cytoplasmic + 3 tRNA(Cys), cytoplasmic + 5 tRNA(His), cytoplasmic + 9 tRNA(Tyr), cytoplasmic + 19 tRNA(Ala), cytoplasmic + 14 tRNA(Asn), cytoplasmic + 7 tRNA(Gln), cytoplasmic + 37 tRNA(Gly), cytoplasmic + 24 tRNA(Lys), cytoplasmic + 13 tRNA(Phe), cytoplasmic + 14 tRNA(Pro), cytoplasmic + 30 tRNA(Ser), cytoplasmic + 22 tRNA(Thr), cytoplasmic + 20 tRNA(Asp), cytoplasmic + 21 s_1583 + 19 s_1591 + KLMA 10262 peptide  (cytoplasm)

16866. r_KLMA_10275_peptide_translation
   1057 ATP + 2114 H2O + 1057 GTP + 23 Val-tRNA(Val) + 31 Ile-tRNA(Ile) + 43 Leu-tRNA(Leu) + 7 Trp-tRNA(Trp) + 17 Met-tRNA(Met) + 8 Cys-tRNA(Cys) + 15 His-tRNA(His) + 17 Tyr-tRNA(Tyr) + 24 Ala-tRNA(Ala) + 33 Asn-tRNA(Asn) + 18 Gln-tRNA(Gln) + 29 Gly-tRNA(Gly) + 44 Lys-tRNA(Lys) + 26 Phe-tRNA(Phe) + 30 Pro-tRNA(Pro) + 38 Ser-tRNA(Ser) + 29 Thr-tRNA(Thr) + 33 Asp-tRNA(Asp) + 22 s_0428 + 41 s_0748 -> 2114 H+ + 1057 ADP + 2114 phosphate + 1057 GDP + 23 tRNA(Val), cytoplasmic + 31 tRNA(Ile), cytoplasmic + 43 tRNA(Leu), cytoplasmic + 7 tRNA(Trp), cytoplasmic + 17 tRNA(Met), cytoplasmic + 8 tRNA(Cys), cytoplasmic + 15 tRNA(His), cytoplasmic + 17 tRNA(Tyr), cytoplasmic + 24 tRNA(Ala), cytoplasmic + 33 tRNA(Asn), cytoplasmic + 18 tRNA(Gln), cytoplasmic + 29 tRNA(Gly), cytoplasmic + 44 tRNA(Lys), cytoplasmic + 26 tRNA(Phe), cytoplasmic + 30 tRNA(Pro), cytoplasmic + 38 tRNA(Ser), cytoplasmic + 29 tRNA(Thr), cytoplasmic + 33 tRNA(Asp), cytoplasmic + 22 s_1583 + 41 s_1591 + KLMA 10275 peptide  (cytoplasm)

16867. r_KLMA_10286_peptide_translation
   859 ATP + 1718 H2O + 859 GTP + 31 Val-tRNA(Val) + 29 Ile-tRNA(Ile) + 49 Leu-tRNA(Leu) + 11 Met-tRNA(Met) + 4 His-tRNA(His) + 12 Tyr-tRNA(Tyr) + 30 Ala-tRNA(Ala) + 15 Asn-tRNA(Asn) + 20 Gln-tRNA(Gln) + 24 Gly-tRNA(Gly) + 24 Lys-tRNA(Lys) + 13 Phe-tRNA(Phe) + 19 Pro-tRNA(Pro) + 35 Ser-tRNA(Ser) + 19 Thr-tRNA(Thr) + 34 Asp-tRNA(Asp) + 30 s_0428 + 30 s_0748 -> 1718 H+ + 859 ADP + 1718 phosphate + 859 GDP + 31 tRNA(Val), cytoplasmic + 29 tRNA(Ile), cytoplasmic + 49 tRNA(Leu), cytoplasmic + 11 tRNA(Met), cytoplasmic + 4 tRNA(His), cytoplasmic + 12 tRNA(Tyr), cytoplasmic + 30 tRNA(Ala), cytoplasmic + 15 tRNA(Asn), cytoplasmic + 20 tRNA(Gln), cytoplasmic + 24 tRNA(Gly), cytoplasmic + 24 tRNA(Lys), cytoplasmic + 13 tRNA(Phe), cytoplasmic + 19 tRNA(Pro), cytoplasmic + 35 tRNA(Ser), cytoplasmic + 19 tRNA(Thr), cytoplasmic + 34 tRNA(Asp), cytoplasmic + 30 s_1583 + 30 s_1591 + KLMA 10286 peptide  (cytoplasm)

16868. r_KLMA_10302_peptide_translation
   693 ATP + 1386 H2O + 693 GTP + 8 Val-tRNA(Val) + 15 Ile-tRNA(Ile) + 15 Leu-tRNA(Leu) + Trp-tRNA(Trp) + 13 Met-tRNA(Met) + 7 His-tRNA(His) + 6 Tyr-tRNA(Tyr) + 13 Ala-tRNA(Ala) + 13 Asn-tRNA(Asn) + 17 Gln-tRNA(Gln) + 13 Gly-tRNA(Gly) + 59 Lys-tRNA(Lys) + 15 Phe-tRNA(Phe) + 4 Pro-tRNA(Pro) + 31 Ser-tRNA(Ser) + 11 Thr-tRNA(Thr) + 23 Asp-tRNA(Asp) + 29 s_0428 + 53 s_0748 -> 1386 H+ + 693 ADP + 1386 phosphate + 693 GDP + 8 tRNA(Val), cytoplasmic + 15 tRNA(Ile), cytoplasmic + 15 tRNA(Leu), cytoplasmic + tRNA(Trp), cytoplasmic + 13 tRNA(Met), cytoplasmic + 7 tRNA(His), cytoplasmic + 6 tRNA(Tyr), cytoplasmic + 13 tRNA(Ala), cytoplasmic + 13 tRNA(Asn), cytoplasmic + 17 tRNA(Gln), cytoplasmic + 13 tRNA(Gly), cytoplasmic + 59 tRNA(Lys), cytoplasmic + 15 tRNA(Phe), cytoplasmic + 4 tRNA(Pro), cytoplasmic + 31 tRNA(Ser), cytoplasmic + 11 tRNA(Thr), cytoplasmic + 23 tRNA(Asp), cytoplasmic + 29 s_1583 + 53 s_1591 + KLMA 10302 peptide  (cytoplasm)

16869. r_KLMA_10334_peptide_translation
   1545 ATP + 3090 H2O + 1545 GTP + 45 Val-tRNA(Val) + 32 Ile-tRNA(Ile) + 74 Leu-tRNA(Leu) + 6 Trp-tRNA(Trp) + 23 Met-tRNA(Met) + 5 Cys-tRNA(Cys) + 16 His-tRNA(His) + 15 Tyr-tRNA(Tyr) + 61 Ala-tRNA(Ala) + 34 Asn-tRNA(Asn) + 29 Gln-tRNA(Gln) + 35 Gly-tRNA(Gly) + 77 Lys-tRNA(Lys) + 24 Phe-tRNA(Phe) + 19 Pro-tRNA(Pro) + 68 Ser-tRNA(Ser) + 32 Thr-tRNA(Thr) + 50 Asp-tRNA(Asp) + 44 s_0428 + 83 s_0748 -> 3090 H+ + 1545 ADP + 3090 phosphate + 1545 GDP + 45 tRNA(Val), cytoplasmic + 32 tRNA(Ile), cytoplasmic + 74 tRNA(Leu), cytoplasmic + 6 tRNA(Trp), cytoplasmic + 23 tRNA(Met), cytoplasmic + 5 tRNA(Cys), cytoplasmic + 16 tRNA(His), cytoplasmic + 15 tRNA(Tyr), cytoplasmic + 61 tRNA(Ala), cytoplasmic + 34 tRNA(Asn), cytoplasmic + 29 tRNA(Gln), cytoplasmic + 35 tRNA(Gly), cytoplasmic + 77 tRNA(Lys), cytoplasmic + 24 tRNA(Phe), cytoplasmic + 19 tRNA(Pro), cytoplasmic + 68 tRNA(Ser), cytoplasmic + 32 tRNA(Thr), cytoplasmic + 50 tRNA(Asp), cytoplasmic + 44 s_1583 + 83 s_1591 + KLMA 10334 peptide  (cytoplasm)

16870. r_KLMA_10349_peptide_translation
   543 ATP + 1086 H2O + 543 GTP + 19 Val-tRNA(Val) + 21 Ile-tRNA(Ile) + 26 Leu-tRNA(Leu) + 2 Trp-tRNA(Trp) + 7 Met-tRNA(Met) + 6 Cys-tRNA(Cys) + 7 His-tRNA(His) + 6 Tyr-tRNA(Tyr) + 13 Ala-tRNA(Ala) + 13 Asn-tRNA(Asn) + 10 Gln-tRNA(Gln) + 10 Gly-tRNA(Gly) + 36 Lys-tRNA(Lys) + 8 Phe-tRNA(Phe) + 12 Pro-tRNA(Pro) + 17 Ser-tRNA(Ser) + 11 Thr-tRNA(Thr) + 18 Asp-tRNA(Asp) + 10 s_0428 + 19 s_0748 -> 1086 H+ + 543 ADP + 1086 phosphate + 543 GDP + 19 tRNA(Val), cytoplasmic + 21 tRNA(Ile), cytoplasmic + 26 tRNA(Leu), cytoplasmic + 2 tRNA(Trp), cytoplasmic + 7 tRNA(Met), cytoplasmic + 6 tRNA(Cys), cytoplasmic + 7 tRNA(His), cytoplasmic + 6 tRNA(Tyr), cytoplasmic + 13 tRNA(Ala), cytoplasmic + 13 tRNA(Asn), cytoplasmic + 10 tRNA(Gln), cytoplasmic + 10 tRNA(Gly), cytoplasmic + 36 tRNA(Lys), cytoplasmic + 8 tRNA(Phe), cytoplasmic + 12 tRNA(Pro), cytoplasmic + 17 tRNA(Ser), cytoplasmic + 11 tRNA(Thr), cytoplasmic + 18 tRNA(Asp), cytoplasmic + 10 s_1583 + 19 s_1591 + KLMA 10349 peptide  (cytoplasm)

16871. r_KLMA_10376_peptide_translation
   371 ATP + 742 H2O + 371 GTP + 12 Val-tRNA(Val) + 7 Ile-tRNA(Ile) + 11 Leu-tRNA(Leu) + 2 Trp-tRNA(Trp) + 2 Met-tRNA(Met) + 4 His-tRNA(His) + 5 Tyr-tRNA(Tyr) + 23 Ala-tRNA(Ala) + 7 Asn-tRNA(Asn) + 13 Gln-tRNA(Gln) + 10 Gly-tRNA(Gly) + 17 Lys-tRNA(Lys) + 6 Phe-tRNA(Phe) + 5 Pro-tRNA(Pro) + 17 Ser-tRNA(Ser) + 11 Thr-tRNA(Thr) + 3 Asp-tRNA(Asp) + 19 s_0428 + 11 s_0748 -> 742 H+ + 371 ADP + 742 phosphate + 371 GDP + 12 tRNA(Val), cytoplasmic + 7 tRNA(Ile), cytoplasmic + 11 tRNA(Leu), cytoplasmic + 2 tRNA(Trp), cytoplasmic + 2 tRNA(Met), cytoplasmic + 4 tRNA(His), cytoplasmic + 5 tRNA(Tyr), cytoplasmic + 23 tRNA(Ala), cytoplasmic + 7 tRNA(Asn), cytoplasmic + 13 tRNA(Gln), cytoplasmic + 10 tRNA(Gly), cytoplasmic + 17 tRNA(Lys), cytoplasmic + 6 tRNA(Phe), cytoplasmic + 5 tRNA(Pro), cytoplasmic + 17 tRNA(Ser), cytoplasmic + 11 tRNA(Thr), cytoplasmic + 3 tRNA(Asp), cytoplasmic + 19 s_1583 + 11 s_1591 + KLMA 10376 peptide  (cytoplasm)

16872. r_KLMA_10388_peptide_translation
   833 ATP + 1666 H2O + 833 GTP + 20 Val-tRNA(Val) + 8 Ile-tRNA(Ile) + 26 Leu-tRNA(Leu) + Trp-tRNA(Trp) + 8 Met-tRNA(Met) + 5 His-tRNA(His) + 7 Tyr-tRNA(Tyr) + 35 Ala-tRNA(Ala) + 11 Asn-tRNA(Asn) + 20 Gln-tRNA(Gln) + 12 Gly-tRNA(Gly) + 67 Lys-tRNA(Lys) + 10 Phe-tRNA(Phe) + 12 Pro-tRNA(Pro) + 29 Ser-tRNA(Ser) + 11 Thr-tRNA(Thr) + 31 Asp-tRNA(Asp) + 25 s_0428 + 78 s_0748 -> 1666 H+ + 833 ADP + 1666 phosphate + 833 GDP + 20 tRNA(Val), cytoplasmic + 8 tRNA(Ile), cytoplasmic + 26 tRNA(Leu), cytoplasmic + tRNA(Trp), cytoplasmic + 8 tRNA(Met), cytoplasmic + 5 tRNA(His), cytoplasmic + 7 tRNA(Tyr), cytoplasmic + 35 tRNA(Ala), cytoplasmic + 11 tRNA(Asn), cytoplasmic + 20 tRNA(Gln), cytoplasmic + 12 tRNA(Gly), cytoplasmic + 67 tRNA(Lys), cytoplasmic + 10 tRNA(Phe), cytoplasmic + 12 tRNA(Pro), cytoplasmic + 29 tRNA(Ser), cytoplasmic + 11 tRNA(Thr), cytoplasmic + 31 tRNA(Asp), cytoplasmic + 25 s_1583 + 78 s_1591 + KLMA 10388 peptide  (cytoplasm)

16873. r_KLMA_10405_peptide_translation
   517 ATP + 1034 H2O + 517 GTP + 15 Val-tRNA(Val) + 6 Ile-tRNA(Ile) + 21 Leu-tRNA(Leu) + Trp-tRNA(Trp) + 4 Met-tRNA(Met) + 3 His-tRNA(His) + 19 Ala-tRNA(Ala) + 8 Asn-tRNA(Asn) + 15 Gln-tRNA(Gln) + 8 Gly-tRNA(Gly) + 33 Lys-tRNA(Lys) + 7 Phe-tRNA(Phe) + 8 Pro-tRNA(Pro) + 23 Ser-tRNA(Ser) + 8 Thr-tRNA(Thr) + 22 Asp-tRNA(Asp) + 20 s_0428 + 37 s_0748 -> 1034 H+ + 517 ADP + 1034 phosphate + 517 GDP + 15 tRNA(Val), cytoplasmic + 6 tRNA(Ile), cytoplasmic + 21 tRNA(Leu), cytoplasmic + tRNA(Trp), cytoplasmic + 4 tRNA(Met), cytoplasmic + 3 tRNA(His), cytoplasmic + 19 tRNA(Ala), cytoplasmic + 8 tRNA(Asn), cytoplasmic + 15 tRNA(Gln), cytoplasmic + 8 tRNA(Gly), cytoplasmic + 33 tRNA(Lys), cytoplasmic + 7 tRNA(Phe), cytoplasmic + 8 tRNA(Pro), cytoplasmic + 23 tRNA(Ser), cytoplasmic + 8 tRNA(Thr), cytoplasmic + 22 tRNA(Asp), cytoplasmic + 20 s_1583 + 37 s_1591 + KLMA 10405 peptide  (cytoplasm)

16874. r_KLMA_10418_peptide_translation
   607 ATP + 1214 H2O + 607 GTP + 19 Val-tRNA(Val) + 15 Ile-tRNA(Ile) + 26 Leu-tRNA(Leu) + 10 Met-tRNA(Met) + 7 His-tRNA(His) + 11 Tyr-tRNA(Tyr) + 16 Ala-tRNA(Ala) + 12 Asn-tRNA(Asn) + 16 Gln-tRNA(Gln) + 15 Gly-tRNA(Gly) + 34 Lys-tRNA(Lys) + 19 Phe-tRNA(Phe) + 14 Pro-tRNA(Pro) + 17 Ser-tRNA(Ser) + 11 Thr-tRNA(Thr) + 22 Asp-tRNA(Asp) + 14 s_0428 + 25 s_0748 -> 1214 H+ + 607 ADP + 1214 phosphate + 607 GDP + 19 tRNA(Val), cytoplasmic + 15 tRNA(Ile), cytoplasmic + 26 tRNA(Leu), cytoplasmic + 10 tRNA(Met), cytoplasmic + 7 tRNA(His), cytoplasmic + 11 tRNA(Tyr), cytoplasmic + 16 tRNA(Ala), cytoplasmic + 12 tRNA(Asn), cytoplasmic + 16 tRNA(Gln), cytoplasmic + 15 tRNA(Gly), cytoplasmic + 34 tRNA(Lys), cytoplasmic + 19 tRNA(Phe), cytoplasmic + 14 tRNA(Pro), cytoplasmic + 17 tRNA(Ser), cytoplasmic + 11 tRNA(Thr), cytoplasmic + 22 tRNA(Asp), cytoplasmic + 14 s_1583 + 25 s_1591 + KLMA 10418 peptide  (cytoplasm)

16875. r_KLMA_10484_peptide_translation
   1025 ATP + 2050 H2O + 1025 GTP + 32 Val-tRNA(Val) + 32 Ile-tRNA(Ile) + 51 Leu-tRNA(Leu) + Trp-tRNA(Trp) + 11 Met-tRNA(Met) + 4 Cys-tRNA(Cys) + 7 His-tRNA(His) + 14 Tyr-tRNA(Tyr) + 39 Ala-tRNA(Ala) + 24 Asn-tRNA(Asn) + 19 Gln-tRNA(Gln) + 33 Gly-tRNA(Gly) + 50 Lys-tRNA(Lys) + 24 Phe-tRNA(Phe) + 22 Pro-tRNA(Pro) + 32 Ser-tRNA(Ser) + 30 Thr-tRNA(Thr) + 29 Asp-tRNA(Asp) + 27 s_0428 + 31 s_0748 -> 2050 H+ + 1025 ADP + 2050 phosphate + 1025 GDP + 32 tRNA(Val), cytoplasmic + 32 tRNA(Ile), cytoplasmic + 51 tRNA(Leu), cytoplasmic + tRNA(Trp), cytoplasmic + 11 tRNA(Met), cytoplasmic + 4 tRNA(Cys), cytoplasmic + 7 tRNA(His), cytoplasmic + 14 tRNA(Tyr), cytoplasmic + 39 tRNA(Ala), cytoplasmic + 24 tRNA(Asn), cytoplasmic + 19 tRNA(Gln), cytoplasmic + 33 tRNA(Gly), cytoplasmic + 50 tRNA(Lys), cytoplasmic + 24 tRNA(Phe), cytoplasmic + 22 tRNA(Pro), cytoplasmic + 32 tRNA(Ser), cytoplasmic + 30 tRNA(Thr), cytoplasmic + 29 tRNA(Asp), cytoplasmic + 27 s_1583 + 31 s_1591 + KLMA 10484 peptide  (cytoplasm)

16876. r_KLMA_10503_peptide_translation
   1419 ATP + 2838 H2O + 1419 GTP + 40 Val-tRNA(Val) + 43 Ile-tRNA(Ile) + 73 Leu-tRNA(Leu) + 4 Trp-tRNA(Trp) + 11 Met-tRNA(Met) + 10 Cys-tRNA(Cys) + 18 His-tRNA(His) + 12 Tyr-tRNA(Tyr) + 32 Ala-tRNA(Ala) + 46 Asn-tRNA(Asn) + 21 Gln-tRNA(Gln) + 26 Gly-tRNA(Gly) + 63 Lys-tRNA(Lys) + 23 Phe-tRNA(Phe) + 34 Pro-tRNA(Pro) + 79 Ser-tRNA(Ser) + 42 Thr-tRNA(Thr) + 49 Asp-tRNA(Asp) + 31 s_0428 + 52 s_0748 -> 2838 H+ + 1419 ADP + 2838 phosphate + 1419 GDP + 40 tRNA(Val), cytoplasmic + 43 tRNA(Ile), cytoplasmic + 73 tRNA(Leu), cytoplasmic + 4 tRNA(Trp), cytoplasmic + 11 tRNA(Met), cytoplasmic + 10 tRNA(Cys), cytoplasmic + 18 tRNA(His), cytoplasmic + 12 tRNA(Tyr), cytoplasmic + 32 tRNA(Ala), cytoplasmic + 46 tRNA(Asn), cytoplasmic + 21 tRNA(Gln), cytoplasmic + 26 tRNA(Gly), cytoplasmic + 63 tRNA(Lys), cytoplasmic + 23 tRNA(Phe), cytoplasmic + 34 tRNA(Pro), cytoplasmic + 79 tRNA(Ser), cytoplasmic + 42 tRNA(Thr), cytoplasmic + 49 tRNA(Asp), cytoplasmic + 31 s_1583 + 52 s_1591 + KLMA 10503 peptide  (cytoplasm)

16877. r_KLMA_10507_peptide_translation
   469 ATP + 938 H2O + 469 GTP + 15 Val-tRNA(Val) + 9 Ile-tRNA(Ile) + 29 Leu-tRNA(Leu) + 3 Met-tRNA(Met) + 2 Cys-tRNA(Cys) + 5 His-tRNA(His) + 16 Tyr-tRNA(Tyr) + 20 Ala-tRNA(Ala) + 10 Asn-tRNA(Asn) + 10 Gln-tRNA(Gln) + 20 Gly-tRNA(Gly) + 15 Lys-tRNA(Lys) + 5 Phe-tRNA(Phe) + 6 Pro-tRNA(Pro) + 17 Ser-tRNA(Ser) + 11 Thr-tRNA(Thr) + 16 Asp-tRNA(Asp) + 12 s_0428 + 13 s_0748 -> 938 H+ + 469 ADP + 938 phosphate + 469 GDP + 15 tRNA(Val), cytoplasmic + 9 tRNA(Ile), cytoplasmic + 29 tRNA(Leu), cytoplasmic + 3 tRNA(Met), cytoplasmic + 2 tRNA(Cys), cytoplasmic + 5 tRNA(His), cytoplasmic + 16 tRNA(Tyr), cytoplasmic + 20 tRNA(Ala), cytoplasmic + 10 tRNA(Asn), cytoplasmic + 10 tRNA(Gln), cytoplasmic + 20 tRNA(Gly), cytoplasmic + 15 tRNA(Lys), cytoplasmic + 5 tRNA(Phe), cytoplasmic + 6 tRNA(Pro), cytoplasmic + 17 tRNA(Ser), cytoplasmic + 11 tRNA(Thr), cytoplasmic + 16 tRNA(Asp), cytoplasmic + 12 s_1583 + 13 s_1591 + KLMA 10507 peptide  (cytoplasm)

16878. r_KLMA_10526_peptide_translation
   799 ATP + 1598 H2O + 799 GTP + 30 Val-tRNA(Val) + 33 Ile-tRNA(Ile) + 38 Leu-tRNA(Leu) + 3 Trp-tRNA(Trp) + 9 Met-tRNA(Met) + 6 Cys-tRNA(Cys) + 5 His-tRNA(His) + 10 Tyr-tRNA(Tyr) + 18 Ala-tRNA(Ala) + 15 Asn-tRNA(Asn) + 20 Gln-tRNA(Gln) + 20 Gly-tRNA(Gly) + 40 Lys-tRNA(Lys) + 14 Phe-tRNA(Phe) + 9 Pro-tRNA(Pro) + 35 Ser-tRNA(Ser) + 26 Thr-tRNA(Thr) + 28 Asp-tRNA(Asp) + 18 s_0428 + 22 s_0748 -> 1598 H+ + 799 ADP + 1598 phosphate + 799 GDP + 30 tRNA(Val), cytoplasmic + 33 tRNA(Ile), cytoplasmic + 38 tRNA(Leu), cytoplasmic + 3 tRNA(Trp), cytoplasmic + 9 tRNA(Met), cytoplasmic + 6 tRNA(Cys), cytoplasmic + 5 tRNA(His), cytoplasmic + 10 tRNA(Tyr), cytoplasmic + 18 tRNA(Ala), cytoplasmic + 15 tRNA(Asn), cytoplasmic + 20 tRNA(Gln), cytoplasmic + 20 tRNA(Gly), cytoplasmic + 40 tRNA(Lys), cytoplasmic + 14 tRNA(Phe), cytoplasmic + 9 tRNA(Pro), cytoplasmic + 35 tRNA(Ser), cytoplasmic + 26 tRNA(Thr), cytoplasmic + 28 tRNA(Asp), cytoplasmic + 18 s_1583 + 22 s_1591 + KLMA 10526 peptide  (cytoplasm)

16879. r_KLMA_10531_peptide_translation
   971 ATP + 1942 H2O + 971 GTP + 32 Val-tRNA(Val) + 23 Ile-tRNA(Ile) + 47 Leu-tRNA(Leu) + 3 Trp-tRNA(Trp) + 9 Met-tRNA(Met) + 3 Cys-tRNA(Cys) + 8 His-tRNA(His) + 14 Tyr-tRNA(Tyr) + 26 Ala-tRNA(Ala) + 21 Asn-tRNA(Asn) + 25 Gln-tRNA(Gln) + 21 Gly-tRNA(Gly) + 47 Lys-tRNA(Lys) + 26 Phe-tRNA(Phe) + 19 Pro-tRNA(Pro) + 38 Ser-tRNA(Ser) + 33 Thr-tRNA(Thr) + 30 Asp-tRNA(Asp) + 19 s_0428 + 41 s_0748 -> 1942 H+ + 971 ADP + 1942 phosphate + 971 GDP + 32 tRNA(Val), cytoplasmic + 23 tRNA(Ile), cytoplasmic + 47 tRNA(Leu), cytoplasmic + 3 tRNA(Trp), cytoplasmic + 9 tRNA(Met), cytoplasmic + 3 tRNA(Cys), cytoplasmic + 8 tRNA(His), cytoplasmic + 14 tRNA(Tyr), cytoplasmic + 26 tRNA(Ala), cytoplasmic + 21 tRNA(Asn), cytoplasmic + 25 tRNA(Gln), cytoplasmic + 21 tRNA(Gly), cytoplasmic + 47 tRNA(Lys), cytoplasmic + 26 tRNA(Phe), cytoplasmic + 19 tRNA(Pro), cytoplasmic + 38 tRNA(Ser), cytoplasmic + 33 tRNA(Thr), cytoplasmic + 30 tRNA(Asp), cytoplasmic + 19 s_1583 + 41 s_1591 + KLMA 10531 peptide  (cytoplasm)

16880. r_KLMA_10595_peptide_translation
   493 ATP + 986 H2O + 493 GTP + 27 Val-tRNA(Val) + 12 Ile-tRNA(Ile) + 27 Leu-tRNA(Leu) + 4 Met-tRNA(Met) + 5 Cys-tRNA(Cys) + 4 His-tRNA(His) + 6 Tyr-tRNA(Tyr) + 19 Ala-tRNA(Ala) + 13 Asn-tRNA(Asn) + 14 Gln-tRNA(Gln) + 19 Gly-tRNA(Gly) + 2 Lys-tRNA(Lys) + 6 Phe-tRNA(Phe) + 8 Pro-tRNA(Pro) + 17 Ser-tRNA(Ser) + 20 Thr-tRNA(Thr) + 13 Asp-tRNA(Asp) + 13 s_0428 + 17 s_0748 -> 986 H+ + 493 ADP + 986 phosphate + 493 GDP + 27 tRNA(Val), cytoplasmic + 12 tRNA(Ile), cytoplasmic + 27 tRNA(Leu), cytoplasmic + 4 tRNA(Met), cytoplasmic + 5 tRNA(Cys), cytoplasmic + 4 tRNA(His), cytoplasmic + 6 tRNA(Tyr), cytoplasmic + 19 tRNA(Ala), cytoplasmic + 13 tRNA(Asn), cytoplasmic + 14 tRNA(Gln), cytoplasmic + 19 tRNA(Gly), cytoplasmic + 2 tRNA(Lys), cytoplasmic + 6 tRNA(Phe), cytoplasmic + 8 tRNA(Pro), cytoplasmic + 17 tRNA(Ser), cytoplasmic + 20 tRNA(Thr), cytoplasmic + 13 tRNA(Asp), cytoplasmic + 13 s_1583 + 17 s_1591 + KLMA 10595 peptide  (cytoplasm)